Methylglyoxal Metabolism in Eubacterium oxidoreducens DSM 3217
Subsystem of EMBL GEMs Eubacterium oxidoreducens DSM 3217, a genome-scale metabolic model of Eubacterium oxidoreducens DSM 3217. It holds 3 reactions and 4 genes.
The model file names no subsystems; reactions are grouped by the subsystem or pathway that their identifiers have in BiGG, VMH, KEGG or MetaCyc, so a group may be only a fragment of its pathway.

- H2O + (R)-S-Lactoylglutathione -> Reduced glutathione + H+ + D-Lactate in the cytosol. Hydroxyacylglutathione hydrolase (EC 3.1.2.6), encoded by WP_090171862.1.
- Dihydroxyacetone phosphate -> Methylglyoxal + Phosphate in the cytosol. Methylglyoxal synthase (EC 4.2.3.3), encoded by WP_090172208.1 or WP_090174432.1 (can also be spontaneous).
- H+ + Methylglyoxal + NADPH -> Acetol + NADP+ in the cytosol. Aldose reductase (methylglyoxal) (EC 1.1.1.-), encoded by WP_090173646.1.

Genes: WP_090173646.1, WP_090171862.1, WP_090172208.1, WP_090174432.1